A KEGG organism pathway
Organism: Cupriavidus nantongensis (Prokaryotes > Bacteria > Betaproteobacteria > Cupriavidus)
Projected from a reference pathway through KEGG orthologs, so not all of it need apply to this organism.

[Reaction sequence 1]
1) Nitrate => Nitrite. Nitrite + Acceptor + H2O <=> Nitrate + Reduced acceptor (R00798, EC 1.7.99.-). Catalysed by nitrate reductase / nitrite oxidoreductase, alpha subunit: narZ (A2G96_29475); nitrate reductase / nitrite oxidoreductase, beta subunit: narH (A2G96_29480); assimilatory nitrate reductase catalytic subunit: A2G96_23840; nitrate reductase gamma subunit: A2G96_29490; nitrate reductase (cytochrome): A2G96_24020; nitrate reductase (cytochrome), electron transfer subunit: A2G96_24015. Alternatively: Nitrate + Hydroquinone <=> Nitrite + Quinone + H2O (R09497, EC 1.7.5.1). Catalysed by nitrate reductase / nitrite oxidoreductase, alpha subunit: narZ; nitrate reductase / nitrite oxidoreductase, beta subunit: narH; nitrate reductase gamma subunit: A2G96_29490. Alternatively: 2 Ferrocytochrome + Nitrate <=> 2 Ferricytochrome + Nitrite + H2O (R03071, EC 1.9.6.1). Catalysed by nitrate reductase (cytochrome): A2G96_24020.
2) Nitrite => Ammonia. Ammonia + 3 NAD+ + 2 H2O <=> Nitrite + 3 NADH + 3 H+ (R00787, EC 1.7.1.15, 1.7.1.4). Catalysed by nitrite reductase (NADH) large subunit: A2G96_23855; nitrite reductase (NADH) small subunit: A2G96_23850; nitrite reductase [NAD(P)H] large subunit: A2G96_23845.

[Reaction sequence 2 (genes listed for only part of it)]
1) Nitrate => Nitrite. Reaction R00798 (narZ, narH, A2G96_23840, A2G96_29490, A2G96_24020, A2G96_24015), as in step 1 of reaction sequence 1.
- Alternative to step 1: Nitrate => Nitrite. Reaction R03071 (A2G96_24020), as in step 1 of reaction sequence 1.
2) Nitrite => Nitric oxide. Nitric oxide + H2O + Ferricytochrome c <=> Nitrite + Ferrocytochrome c + H+ (R00783, EC 1.7.2.1). Catalysed by nitrite reductase (NO-forming) / hydroxylamine reductase: A2G96_29525. Alternatively: Nitric oxide + H2O + Oxidized azurin <=> Nitrite + Reduced azurin + H+ (R00785, EC 1.7.2.1). Catalysed by nitrite reductase (NO-forming) / hydroxylamine reductase: A2G96_29525.
3) Nitric oxide => Nitrous oxide. Reaction R00294. No gene is listed for this step.
4) Nitrous oxide => Nitrogen. Nitrogen + 2 Ferricytochrome c + H2O <=> Nitrous oxide + 2 Ferrocytochrome c + 2 H+ (R02804, EC 1.7.2.4). Catalysed by nitrous-oxide reductase: A2G96_06610.

The pathway described above: Nitrogen cycle - Cupriavidus nantongensis
KEGG pathway cnan01310
Class: Pathway map

[Modules complete in this genome]
- Dissimilatory nitrate reduction, nitrate => ammonia (M00530)
